Lysine biosynthesis in Bacteroidales bacterium UBA6360
Subsystem of 1950683.0 (lanl/friendlyNets), a genome-scale metabolic model of Bacteroidales bacterium UBA6360. It holds 11 reactions and 11 genes.
The model file names no subsystems; reactions are grouped by the subsystem or pathway that their identifiers have in BiGG, VMH, KEGG or MetaCyc, so a group may be only a fragment of its pathway.

1. N6-(L-1,3-Dicarboxypropyl)-L-lysine:NADP+ oxidoreductase (rxn01663_c0), EC 1.5.1.10
   NADP + Saccharopine + H2O <=> NADPH + 2-Aminoadipate 6-semialdehyde + L-Glutamate + H+  (cytosol)
   Genes: MDA3821529.1

2. N-Succinyl-L-2,6-diaminoheptanedioate:2-oxoglutarate amino-transferase (rxn03087_c0), EC 2.6.1.17
   L-Glutamate + N-Succinyl-L-2-amino-6-oxopimelate => 2-Oxoglutarate + N-Succinyl-L-2,6-diaminopimelate  (cytosol)

3. N-Succinyl-LL-2,6-diaminoheptanedioate amidohydrolase (rxn01973_c0), EC 3.5.1.18
   N-Succinyl-L-2,6-diaminopimelate + H2O <=> LL-2,6-Diaminopimelate + Succinate  (cytosol)
   Genes: MDA3823618.1

4. LL-2,6-Diaminoheptanedioate 2-epimerase (rxn01974_c0), EC 5.1.1.7
   LL-2,6-Diaminopimelate => meso-2,6-Diaminopimelate  (cytosol)

5. UDP-N-acetylmuramoyl-L-alanyl-D-glutamate:(L)-meso-2,6-diaminoheptanedioate gamma-ligase (ADP-forming) (rxn02011_c0), EC 6.3.2.13
   meso-2,6-Diaminopimelate + UDP-N-acetylmuramoyl-L-alanyl-D-glutamate + ATP => UDP-N-acetylmuramoyl-L-alanyl-D-gamma-glutamyl-meso-2-6-diaminopimelate + ADP + Phosphate + H+  (cytosol)
   Genes: MDA3823565.1

6. UDP-N-acetylmuramoyl-L-alanyl-D-glutamyl-meso-2,6-diaminoheptanedioate:D-alanyl-D-alanine ligase(ADP-forming) (rxn03164_c0), EC 6.3.2.10, 6.3.2.15
   ATP + Ala-Ala + UDP-N-acetylmuramoyl-L-alanyl-D-gamma-glutamyl-meso-2-6-diaminopimelate => ADP + Phosphate + H+ + UDP-N-acetylmuramoyl-L-alanyl-D-glutamyl-6-carboxy-L-lysyl-D-alanyl- D-alanine  (cytosol)
   Genes: MDA3823062.1 or MDA3821583.1 or MDA3823487.1

7. meso-2,6-diaminoheptanedioate carboxy-lyase (L-lysine-forming) (rxn00313_c0), EC 4.1.1.20
   H+ + meso-2,6-Diaminopimelate => CO2 + L-Lysine  (cytosol)
   Genes: MDA3823576.1 or MDA3823833.1 or MDA3823953.1

8. L-aspartate-4-semialdehyde hydro-lyase [adding pyruvate and cyclizing; (2S,4S)-4-hydroxy-2,3,4,5-tetrahydrodipicolinate-forming] (rxn40037_c0), EC 4.3.3.7
   Pyruvate + L-Aspartate4-semialdehyde <=> (2S,4S)-4-Hydroxy-2,3,4,5-tetrahydrodipicolinate + H2O + H+  (cytosol)
   Genes: MDA3823982.1

9. rxn03012 (rxn03012_c0), EC 3.5.99.-
   L-2-Amino-6-oxopimelate => H2O + H+ + tetrahydrodipicolinate  (cytosol)

10. Succinyl-CoA:2,3,4,5-tetrahydropyridine-2,6-dicarboxylate N-succinyltransferase (rxn03031_c0), EC 2.3.1.117
   tetrahydrodipicolinate + H2O + Succinyl-CoA => N-Succinyl-L-2-amino-6-oxopimelate + CoA  (cytosol)
   Genes: MDA3822907.1

11. 2,3,4,5-Tetrahydrodipicolinate:NADP+ oxidoreductase (rxn02929_c0), EC 1.3.1.26
   NADPH + H+ + Dihydrodipicolinate => NADP + tetrahydrodipicolinate  (cytosol)